Glutamate metabolism in Treponema denticola ATCC 33520
Subsystem of AGORA2 Treponema denticola ATCC 33520, a genome-scale metabolic model of Treponema denticola ATCC 33520, version 2.01. It holds 7 reactions and 4 genes.

1. glutamate racemase (GLUR), EC 5.1.1.3
   D-Glutamate <=> L-glutamate  (cytosol)
   Genes: HMPREF9722_RS09105
   MetaNetX MNXR31606

2. L-Alanine Transaminase (ALATA_L), EC 2.6.1.2
   2-Oxoglutarate + L-alanine <=> L-glutamate + Pyruvate  (cytosol)
   Rhea 19456; KEGG R00258; MetaNetX MNXR95698

3. glutamate dehydrogenase (NAD) (GLUDxi), EC 1.4.1.4
   L-glutamate + H2O + NAD+ => 2-Oxoglutarate + H+ + NADH + Ammonium  (cytosol)
   Genes: HMPREF9722_RS11075
   MetaNetX MNXR82979

4. glutamate dehydrogenase (NADP) (GLUDy), EC 1.4.1.4
   L-glutamate + H2O + NADP+ <=> 2-Oxoglutarate + H+ + NADPH + Ammonium  (cytosol)
   Genes: HMPREF9722_RS11075
   MetaNetX MNXR82980

5. L-Glutamate:NADP+ oxidoreductase (transaminating) (GLUOX), EC 1.4.1.13
   2 L-glutamate + NADP+ <=> 2-Oxoglutarate + L-glutamine + H+ + NADPH  (cytosol)
   Genes: HMPREF9722_RS13160 and unknown gene
   MetaNetX MNXR31609

6. glutaminase (GLUN), EC 1.4.1.13, 1.4.7.1, 3.5.1.2, 3.5.1.38, 4.3.3.6, 6.3.4.2, 6.3.5.2, 6.3.5.4, 6.3.5.5
   L-glutamine + H2O => L-glutamate + Ammonium  (cytosol)
   Genes: HMPREF9722_RS09325
   Rhea 15892; KEGG R00256; MetaNetX MNXR100030

7. 1-pyrroline-5-carboxylate dehydrogenase (P5CD), EC 1.5.1.12
   1-Pyrroline-5-carboxylate + 2 H2O + NAD+ => L-glutamate + H+ + NADH  (cytosol)
   MetaNetX MNXR69619